Path2Models BMID000000140911: Aminobenzoate degradation
Organism: Haloarcula hispanica (strain ATCC 33960 / DSM 4426 / JCM 8911 / NBRC 102182 / NCIMB 2187 / VKM B-1755)
3 reactions and 5 genes.
The model assigns no subsystems; reactions are grouped by the KEGG pathway of their KEGG reaction, so a group may be only a fragment of its pathway. Arrows are two-way because the pipeline did not curate directions.

reaction | equation | compartment | EC | gene rule | PMID
Benzoyl phosphate phosphohydrolase | H2O + Benzoyl phosphate <-> 2 H(+) + benzoate + phosphate | intracellular | 3.6.1.7 | HAH_RS08590 | -
Acylamide aminohydrolase | H2O + benzamide <-> NH4(+) + benzoate | intracellular | 3.5.1.13, 3.5.1.4, 3.5.5.1 | HAH_RS17100 | -
(S)-3-Hydroxybutanoyl-CoA hydro-lyase | H2O + crotonoyl-CoA(4-) <-> (S)-3-hydroxybutanoyl-CoA(4-) | intracellular | 4.2.1.-, 4.2.1.116, 4.2.1.17, 4.2.1.55 | HAH_RS08200 or HAH_RS12075 or HAH_RS16770 | -

Genes: HAH_RS08590, HAH_RS17100, HAH_RS08200, HAH_RS12075, HAH_RS16770